Propanoate metabolism in Desulfovibrio desulfuricans (strain ATCC 27774 / DSM 6949)
Subsystem of Path2Models BMID000000140713, a genome-scale metabolic model of Desulfovibrio desulfuricans (strain ATCC 27774 / DSM 6949). It holds 6 reactions and 6 genes.
The model assigns no subsystems; reactions are grouped by the KEGG pathway of their KEGG reaction, so a group may be only a fragment of its pathway. Arrows are two-way because the pipeline did not curate directions.

1. Acetyl-CoA:carbon-dioxide ligase (ADP-forming), EC 6.4.1.2
   H(+) + malonyl-CoA(5-) + ADP + phosphate <=> acetyl-CoA(4-) + ATP + bicarbonate  (intracellular)
   Genes: Ddes_0458

2. ATP:propanoate adenylyltransferase, EC 2.8.3.1, 6.2.1.1, 6.2.1.17
   H(+) + ATP + propionate <=> diphosphate(3-) + propanoyl-AMP(1-)  (intracellular)
   Genes: Ddes_1748

3. Propionyladenylate:CoA propionyltransferase, EC 6.2.1.1, 6.2.1.17
   H(+) + AMP + propionyl-CoA(4-) <=> CoA + propanoyl-AMP(1-)  (intracellular)
   Genes: Ddes_1748

4. ATP:propanoate phosphotransferase, EC 2.7.2.1, 2.7.2.15
   ATP + propionate <=> propanoyl phosphate + ADP  (intracellular)
   Genes: Ddes_0296

5. propanoyl-CoA:phosphate propanoyltransferase, EC 2.3.1.8, 2.3.1.n10
   CoA + propanoyl phosphate <=> propionyl-CoA(4-) + phosphate  (intracellular)
   Genes: Ddes_0297

6. propanoyl-CoA:formate C-propanoyltransferase, EC 2.3.1.54
   formate + propionyl-CoA(4-) <=> CoA + 2-oxobutanoate  (intracellular)
   Genes: Ddes_1357 or Ddes_1436